2014_09_30_model_FIRST_GENERAL (marichards/methanococcus): Peptidoglycan biosynthesis
Organism: an organism or community that the file does not name
4 reactions and 4 genes.
The model file names no subsystems; reactions are grouped by the subsystem or pathway that their identifiers have in BiGG, VMH, KEGG or MetaCyc, so a group may be only a fragment of its pathway.

1. Undecaprenyl-diphospho-N-acetylmuramoyl-(N-acetylglucosamine)- (rxn03407_c0), EC 6.3.1.2
   ATP + NH3 + Undecaprenyl-diphospho-N-acetylmuramoyl-N-acetylglucosamine-L-alanyl-gamma-D-glutamyl-L-lysyl-D-alanyl-D-alanine -> H + Phosphate + ADP + Undecaprenyl-diphospho-N-acetylmuramoyl-N-acetylglucosamine-L-alanyl-D-isoglutaminyl-L-lysyl-D-alanyl-D-alanine  (cytosol)
   Genes: mmp1206
   KEGG R05030

2. Undecaprenyl-diphosphate phosphohydrolase (rxn03901_c0), EC 3.6.1.27
   H2O + Bactoprenyl_diphosphate -> H + Phosphate + Undecaprenylphosphate  (cytosol)
   Genes: mmp1144
   KEGG R05627

3. UDPMurAc(oyl-L-Ala-D-gamma-Glu-L-Lys-D-Ala-D-Ala):undecaprenyl- (rxn03904_c0), EC 2.7.8.13
   Undecaprenylphosphate + UDP-N-acetylmuramoyl-L-alanyl-D-glutamyl-6-carboxy-L-lysyl-D-alanyl-_D-alanine -> UMP + Undecaprenyl-diphospho-N-acetylmuramoyl-L-alanyl-D-glutamyl-meso-2-6-diaminopimeloyl-D-alanyl-D-alanine  (cytosol)
   Genes: mmp1423
   KEGG R05630

4. UDP-N-acetylglucosamine-N-acetylmuramyl-(pentapeptide)pyrophosphoryl-undecaprenol N-acetylglucosamine transferase (rxn03408_c0), EC 2.4.1.227
   UDP-N-acetylglucosamine + Undecaprenyl-diphospho-N-acetylmuramoyl-L-alanyl-D-glutamyl-meso-2-6-diaminopimeloyl-D-alanyl-D-alanine -> UDP + Undecaprenyl-diphospho-N-acetylmuramoyl-N-acetylglucosamine-L-ala-D-glu-meso-2-6-diaminopimeloyl-D-ala-D-ala  (cytosol)
   Genes: mmp0403
   KEGG R05032